One subsystem of kegg_model (ArnaudBelcour/kegg2bipartitegraph), a genome-scale metabolic model of an organism or community that the file does not name: 4 reactions and 4 genes.

1. R13054
   Daidzein + NADPH + H+ -> (R)-Dihydrodaidzein + NADP+  (cytosol)
   Genes: K26069

2. R13055
   (R)-Dihydrodaidzein -> (S)-Dihydrodaidzein  (cytosol)
   Genes: K26175

3. R13056
   (S)-Dihydrodaidzein + NADPH + H+ -> (3S,4R)-Tetrahydrodaidzein + NADP+  (cytosol)
   Genes: K26070

4. R13057
   (3S,4R)-Tetrahydrodaidzein -> Equol  (cytosol)
   Genes: K26071

Genes: K26175, K26070, K26069, K26071

Subsystem: Equol biosynthesis, daidzein => equol